Citric Acid Cycle in an organism or community that the file does not name
Subsystem of iCTH665 (maranasgroup/iCTH669), a genome-scale metabolic model of an organism or community that the file does not name. It holds 5 reactions and 7 genes.
The model file names no subsystems; reactions are grouped by the subsystem or pathway that their identifiers have in BiGG, VMH, KEGG or MetaCyc, so a group may be only a fragment of its pathway.

1. Isocitrate dehydrogenase (NADP) (ICDHyr), EC 1.1.1.42
   Isocitrate_c + NADP_c -> 2 Oxoglutarate c + CO2_c + NADPH_c  (cytosol)
   Genes: GenBank_isocitrate_dehydrogenase,_NADP__dependent_Clo1313_1944

2. Citrate synthase (CS), EC 2.3.3.1, 2.3.3.3
   Acetyl CoA c + H2O_c + Oxaloacetate_c -> Citrate_c + CoA_c + H plus c  (cytosol)
   Genes: GenBank_Citrate_synthase_Clo1313_0578 or GenBank_pyruvate_carboxyltransferase_Clo1313_0708

3. Aconitate hydratase (ACONT), EC 4.2.1.3
   Citrate_c <-> Isocitrate_c  (cytosol)
   Genes: GenBank_aconitate_hydratase_Clo1313_0709

4. Malate dehydrogenase (MDH), EC 1.1.1.37
   H plus c + NADH_c + Oxaloacetate_c <-> L Malate c + NAD_c  (cytosol)
   Genes: GenBank_malic_protein_NAD__binding_protein_Clo1313_1879

5. Fumarase (FUM), EC 4.2.1.2
   L Malate c <-> Fumarate_c + H2O_c  (cytosol)
   Genes: GenBank_hydro__lyase,_Fe__S_type,_tartrate/fumarate_subfamily,_alpha_subunit_Clo1313_0640 or GenBank_hydro__lyase,_Fe__S_type,_tartrate/fumarate_subfamily,_beta_subunit_Clo1313_0641

Genes: GenBank_isocitrate_dehydrogenase,_NADP__dependent_Clo1313_1944, GenBank_Citrate_synthase_Clo1313_0578, GenBank_pyruvate_carboxyltransferase_Clo1313_0708, GenBank_hydro__lyase,_Fe__S_type,_tartrate/fumarate_subfamily,_alpha_subunit_Clo1313_0640, GenBank_hydro__lyase,_Fe__S_type,_tartrate/fumarate_subfamily,_beta_subunit_Clo1313_0641, GenBank_aconitate_hydratase_Clo1313_0709, GenBank_malic_protein_NAD__binding_protein_Clo1313_1879